One subsystem of CG (cumbof/muODE), a genome-scale metabolic model of an organism or community that the file does not name: 6 reactions and 6 genes.

reaction | equation | compartment | EC | gene rule | PMID
D-erythrose 4-phosphate:NAD+ oxidoreductase | H2O + NAD + D-Erythrose4-phosphate <=> 2 H+ + NADH + 4-Phosphoerythronate | cytosol | 1.2.1.72 | CP102272_1_4016 | -
3-Phosphoserine:2-oxoglutarate aminotransferase | 2-Oxoglutarate + phosphoserine <=> L-Glutamate + 3-Phosphonooxypyruvate | cytosol | 2.6.1.52 | CP102272_1_4574 | -
O-Phospho-4-hydroxy-L-threonine:2-oxoglutarate aminotransferase | 2-Oxoglutarate + 4-(Phosphonooxy)-threonine <=> L-Glutamate + 2-Oxo-3-hydroxy-4-phosphobutanoate | cytosol | 2.6.1.52 | CP102272_1_4574 | -
1-Deoxy-D-xylulose-5-phosphate pyruvate-lyase (carboxylating) | H+ + Pyruvate + Glyceraldehyde3-phosphate => CO2 + 1-deoxy-D-xylulose5-phosphate | cytosol | 2.2.1.7 | CP102272_1_4136 | -
NAD-dependent threonine 4-phosphate dehydrogenase | NAD + 4-(Phosphonooxy)-threonine <=> H+ + NADH + 2-Amino-3-oxo-4-phosphonooxybutyrate | cytosol | 1.1.1.262 | CP102272_1_2344 or CP102272_1_3980 or CP102272_1_440 | -
4-(phosphonooxy)threonine:NAD oxidoreductase | NAD + 4-(Phosphonooxy)-threonine => CO2 + NADH + 3-Amino-2-oxopropyl phosphate | cytosol | 1.1.1.262 | CP102272_1_2344 or CP102272_1_3980 or CP102272_1_440 | -

Genes: CP102272_1_4016, CP102272_1_4574, CP102272_1_4136, CP102272_1_2344, CP102272_1_3980, CP102272_1_440

Subsystem: pyridoxal 5'-phosphate biosynthesis I